Benzoate degradation in Bacteroides sp. D2
Subsystem of . (ModelSEED/MicrobiomeNotebooks), a genome-scale metabolic model of Bacteroides sp. D2. It holds 5 reactions and 1 gene.
The model file names no subsystems; reactions are grouped by the subsystem or pathway that their identifiers have in BiGG, VMH, KEGG or MetaCyc, so a group may be only a fragment of its pathway.

- H+ + 4-Carboxymuconolactone => CO2 + 3-oxoadipate-enol-lactone in the cytosol. 4-Carboxymuconolactone carboxy-lyase (EC 4.1.1.44), encoded by KJGNCK_23175.
- Acetyl-CoA + Glutaryl-CoA => CoA + 3-Ketopimelyl-CoA in the cytosol. dicarboxylate 3oxoacyl-coa thiolase (c7:0) (EC 2.3.1.-), no gene assigned.
- 3-Ketopimelyl-CoA + NADH + H+ => 3-Hydroxypimelyl-CoA + NAD in the cytosol. 3-hydroxypimeloyl-CoA:NAD+ oxidoreductase (EC 1.1.1.259), no gene assigned.
- 3-Hydroxypimelyl-CoA => 6-Carboxyhex-2-enoyl-CoA + H2O in the cytosol. dicarboxylate enoyl-coa hydratase (c7:0) (EC 4.2.1.-), no gene assigned.
- NADH + 6-Carboxyhex-2-enoyl-CoA => NAD + Pimeloyl-CoA in the cytosol. pimeloyl-CoA:NAD+ oxidoreductase (EC 1.3.1.62), no gene assigned.